Transport reactions in Homo sapiens (part 2 of 22)
Subsystem of Generic genome-scale metabolic model of Homo sapiens (QuantitativeBiology/ai-hackathon-humangem), a genome-scale metabolic model of Homo sapiens. It holds 4018 reactions and 538 genes.

137. Transport of (S)-2-hydroxyglutarate, extracellular, antiport (2-oxoglutarate)
   AKG [extracellular] + (S)-2-hydroxyglutarate [cytosol] <=> AKG [cytosol] + (S)-2-hydroxyglutarate [extracellular]
   Genes: SLC22A6
   Evidence: PMID 18365245

138. Indoxyl Sulfate Transport into the Kidney via Oat1 (Slc22A6)
   AKG [cytosol] + Indoxyl Sulfate [extracellular] => AKG [extracellular] + Indoxyl Sulfate [cytosol]
   Genes: SLC22A6
   Evidence: PMID 21476605, 21343587, 21303967

139. Transport of Glutarate, Extracellular, Antiport
   AKG [extracellular] + Glutarate [cytosol] <=> AKG [cytosol] + Glutarate [extracellular]
   Genes: SLC22A8

140. Transport by Oat1/Oat3 into Extracellular Space
   5-hydroxytryptophol [extracellular] + AKG [cytosol] <=> 5-hydroxytryptophol [cytosol] + AKG [extracellular]
   Genes: SLC22A8 or SLC22A6
   Evidence: PMID 14737013

141. Transport of (R)-2-hydroxyglutarate, extracellular, antiport (2-oxoglutarate)
   AKG [extracellular] + (R)-2-hydroxyglutarate [cytosol] <=> AKG [cytosol] + (R)-2-hydroxyglutarate [extracellular]
   Genes: SLC22A6
   Evidence: PMID 18365245

142. Transport of (R)-2-hydroxyglutarate, sodium symport (NaDC3)
   3 Na+ [extracellular] + (R)-2-hydroxyglutarate [extracellular] => 3 Na+ [cytosol] + (R)-2-hydroxyglutarate [cytosol]
   Genes: SLC13A3
   Evidence: PMID 18365245, 21264516

143. transport of (R)-2-hydroxyglutarate and estrone 3-sulfate (cytosol to extracellular)
   estrone 3-sulfate [extracellular] + (R)-2-hydroxyglutarate [cytosol] => estrone 3-sulfate [cytosol] + (R)-2-hydroxyglutarate [extracellular]
   Genes: SLC22A11
   Evidence: PMID 18365245

144. transport of estrone 3-sulfate (cytosol to extracellular)
   estrone 3-sulfate [extracellular] + glutathionyl-leukotriene C4 [cytosol] + HCO3- [cytosol] <=> estrone 3-sulfate [cytosol] + glutathionyl-leukotriene C4 [extracellular] + HCO3- [extracellular]
   Genes: SLCO1B1
   Evidence: PMID 14579113, 11076396

145. transport of estrone 3-sulfate (cytosol to extracellular)
   estrone 3-sulfate [extracellular] + HCO3- [cytosol] + S-glutathionyl-2-4-dinitrobenzene [cytosol] <=> estrone 3-sulfate [cytosol] + HCO3- [extracellular] + S-glutathionyl-2-4-dinitrobenzene [extracellular]
   Genes: SLCO1B1
   Evidence: PMID 14579113, 11076396

146. transport of estrone 3-sulfate (cytosol to extracellular)
   estrone 3-sulfate [extracellular] + HCO3- [cytosol] + S-glutathionyl-ethacrynic acid [cytosol] <=> estrone 3-sulfate [cytosol] + HCO3- [extracellular] + S-glutathionyl-ethacrynic acid [extracellular]
   Genes: SLCO1B1
   Evidence: PMID 14579113, 11076396

147. transport of estrone 3-sulfate (cytosol to endoplasmic reticulum)
   estrone 3-sulfate [cytosol] <=> estrone 3-sulfate [endoplasmic reticulum]

148. Estrone-Sulphate Transport by ABCa11
   ATP [cytosol] + estrone 3-sulfate [cytosol] + H2O [cytosol] => ADP [cytosol] + estrone 3-sulfate [extracellular] + H+ [cytosol] + Pi [cytosol]
   Genes: ABCC11

149. transport of estrone 3-sulfate (cytosol to extracellular)
   estrone 3-sulfate [extracellular] + HCO3- [cytosol] => estrone 3-sulfate [cytosol] + HCO3- [extracellular]
   Genes: SLCO1A2 or SLCO4A1 or SLCO1B3 or SLCO1B1 or SLCO2B1 or SLCO1C1 or SLCO3A1

150. Bicarbonate Transport (HCl/ (Hcl/NaHCO3 Antiport)
   chloride [cytosol] + H+ [cytosol] + HCO3- [extracellular] + Na+ [extracellular] <=> chloride [extracellular] + H+ [extracellular] + HCO3- [cytosol] + Na+ [cytosol]
   Genes: SLC4A8 or SLC4A10
   Evidence: PMID 14722772

151. Chloride Transport via Hydroxide Antiport (2:1), EC 2.7.3.2
   2 chloride [extracellular] + H2O [cytosol] => 2 chloride [cytosol] + H2O [extracellular]
   Genes: SLC26A6
   Evidence: PMID 12759755

152. transport of chloride (cytosol to extracellular)
   chloride [cytosol] + K+ [cytosol] => chloride [extracellular] + K+ [extracellular]
   Genes: SLC12A7 or SLC12A4 or SLC12A5 or SLC12A6
   Evidence: PMID 12739168, 8663127

153. Neurotransmitter:Sodium Symporter (Nss) Tcdb:2.A.22.3.3, EC 2.3.1.86
   chloride [extracellular] + Na+ [extracellular] + taurine [extracellular] => chloride [cytosol] + Na+ [cytosol] + taurine [cytosol]
   Genes: SLC6A6
   Evidence: PMID 12719981

154. Transport of 3-Ureidopropionate
   3-ureidopropionate [extracellular] + chloride [extracellular] + 2 Na+ [extracellular] <=> 3-ureidopropionate [cytosol] + chloride [cytosol] + 2 Na+ [cytosol]

155. Transport of 3-Ureidopropionate
   3-ureidopropionate [extracellular] + H+ [extracellular] <=> 3-ureidopropionate [cytosol] + H+ [cytosol]

156. Transport of 3-Ureidopropionate
   3-ureidopropionate [extracellular] <=> 3-ureidopropionate [cytosol]

157. Betaine Transport by Bgt
   betaine [extracellular] + 2 chloride [extracellular] + 3 Na+ [extracellular] <=> betaine [cytosol] + 2 chloride [cytosol] + 3 Na+ [cytosol]
   Genes: SLC6A12

158. transport of betaine (cytosol to mitochondria)
   betaine [cytosol] <=> betaine [mitochondria]

159. GABA Transport by Bgt
   4-aminobutyrate [extracellular] + 2 chloride [extracellular] + 3 Na+ [extracellular] <=> 4-aminobutyrate [cytosol] + 2 chloride [cytosol] + 3 Na+ [cytosol]
   Genes: SLC6A12

160. transport of 4-aminobutyrate (cytosol to mitochondria)
   4-aminobutyrate [cytosol] <=> 4-aminobutyrate [mitochondria]

161. transport of 4-aminobutyrate (cytosol to extracellular)
   3 4-aminobutyrate [cytosol] + ATP [cytosol] + H2O [cytosol] => 3 4-aminobutyrate [extracellular] + ADP [cytosol] + H+ [cytosol] + Pi [cytosol]
   Genes: SLC32A1

162. transport of 4-aminobutyrate (cytosol to extracellular)
   4-aminobutyrate [extracellular] + 2 Na+ [extracellular] => 4-aminobutyrate [cytosol] + 2 Na+ [cytosol]
   Genes: SLC6A13 or SLC6A12 or SLC6A11 or SLC6A1

163. transport of 4-aminobutyrate (cytosol to nucleus)
   4-aminobutyrate [cytosol] <=> 4-aminobutyrate [nucleus]

164. transport of 4-aminobutyrate (cytosol to lysosome)
   4-aminobutyrate [cytosol] + H+ [cytosol] <=> 4-aminobutyrate [lysosome] + H+ [lysosome]
   Genes: SLC36A1

165. transport of 4-aminobutyrate (cytosol to extracellular)
   4-aminobutyrate [extracellular] + H+ [extracellular] => 4-aminobutyrate [cytosol] + H+ [cytosol]
   Genes: SLC36A1

166. transport of 4-aminobutyrate and chloride (cytosol to extracellular)
   4-aminobutyrate [extracellular] + chloride [extracellular] + 2 Na+ [extracellular] => 4-aminobutyrate [cytosol] + chloride [cytosol] + 2 Na+ [cytosol]
   Genes: SLC6A13 or SLC6A11 or SLC6A1

167. Malonate Transport, Antiport with Chloride
   chloride [extracellular] + malonate [cytosol] <=> chloride [cytosol] + malonate [extracellular]
   Evidence: PMID 3627105

168. Transport of L-Cysteate, Taurine Transport System
   chloride [extracellular] + L-cysteate [extracellular] + 2 Na+ [extracellular] <=> chloride [cytosol] + L-cysteate [cytosol] + 2 Na+ [cytosol]
   Evidence: PMID 4716833

169. 2-Methylbutyrylglycine Transport, Extracellular
   2-methylbutyrylglycine [cytosol] + chloride [cytosol] + 3 Na+ [cytosol] <=> 2-methylbutyrylglycine [extracellular] + chloride [extracellular] + 3 Na+ [extracellular]
   Genes: SLC6A5
   Evidence: PMID 16899062, 2345678, 15817498, 12719981

170. transport of chloride (cytosol to extracellular)
   2 chloride [extracellular] + K+ [extracellular] + Na+ [extracellular] => 2 chloride [cytosol] + K+ [cytosol] + Na+ [cytosol]
   Genes: SLC12A2 or SLC12A1
   Evidence: PMID 12739168, 8640224

171. 3-Methyl-Crotonyl-Glycine Transport, Extracellular
   3-methylcrotonoylglycine [cytosol] + chloride [cytosol] + 3 Na+ [cytosol] <=> 3-methylcrotonoylglycine [extracellular] + chloride [extracellular] + 3 Na+ [extracellular]
   Genes: SLC6A5
   Evidence: PMID 20649585, 12719981

172. transport of chloride and taurine (cytosol to extracellular)
   chloride [extracellular] + 2 Na+ [extracellular] + taurine [extracellular] => chloride [cytosol] + 2 Na+ [cytosol] + taurine [cytosol]
   Genes: SLC6A6
   Evidence: PMID 12719981

173. Isovalerylglycine Transport, Extracellular
   chloride [cytosol] + isovalerylglycine [cytosol] + 3 Na+ [cytosol] <=> chloride [extracellular] + isovalerylglycine [extracellular] + 3 Na+ [extracellular]
   Evidence: PMID 20649585, 12719981

174. transport of chloride and glycine (cytosol to extracellular)
   chloride [extracellular] + glycine [extracellular] + 2 Na+ [extracellular] => chloride [cytosol] + glycine [cytosol] + 2 Na+ [cytosol]
   Genes: SLC6A9 or SLC6A14
   Evidence: PMID 12719981

175. Chloride Hydroxide Mitochondrial Transport
   chloride [mitochondria] + hydroxide [cytosol] <=> chloride [cytosol] + hydroxide [mitochondria]

176. CLCFTRtm
   chloride [cytosol] <=> chloride [mitochondria]

177. Transport of Glycine via Proton Symport, Reversible, Lysosomal, EC 2.7.1.31
   glycine [lysosome] + H+ [lysosome] <=> glycine [cytosol] + H+ [cytosol]
   Genes: SLC36A1
   Evidence: PMID 11390972, 11959859

178. transport of glycine (cytosol to peroxisome)
   glycine [cytosol] <=> glycine [peroxisome]
   Genes: PXMP2
   Evidence: PMID 19352492
   Note: PXMP2 forms a non-selective pore in the peroxisomal membrane; Pxmp2-/- mice keep part of this permeability (PMID:19352492)

179. transport of glycine (cytosol to mitochondria)
   glycine [cytosol] <=> glycine [mitochondria]
   Genes: SLC25A38
   Evidence: PMID 27476175

180. transport of alanine and glycine (cytosol to extracellular)
   alanine [cytosol] + glycine [extracellular] <=> alanine [extracellular] + glycine [cytosol]
   Genes: SLC7A5 or SLC7A10 or SLC3A2
   Evidence: PMID 14770309, 14770310

181. transport of alanine (cytosol to extracellular)
   alanine [extracellular] => alanine [cytosol]
   Genes: (SLC7A8 and SLC3A2) or SLC7A5 or SLC36A1 or SLC7A10 or SLC7A7
   Evidence: PMID 12930836, 16288981, 911815, 10049700, 10574970, 11389679, 11557028, 11564694, 12824232, 14574404

182. L-Alanine Reversible Transport via Proton Symport, Lysosomal
   alanine [lysosome] + H+ [lysosome] <=> alanine [cytosol] + H+ [cytosol]
   Genes: SLC36A1
   Evidence: PMID 11390972, 11959859

183. transport of alanine (cytosol to peroxisome)
   alanine [cytosol] <=> alanine [peroxisome]
   Genes: PXMP2
   Evidence: PMID 19352492
   Note: PXMP2 forms a non-selective pore in the peroxisomal membrane; Pxmp2-/- mice keep part of this permeability (PMID:19352492)

184. transport of alanine (cytosol to mitochondria)
   alanine [cytosol] <=> alanine [mitochondria]
   Genes: SFXN1
   Evidence: PMID 30442778

185. transport of alanine and glutamine (cytosol to extracellular)
   alanine [cytosol] + glutamine [extracellular] <=> alanine [extracellular] + glutamine [cytosol]
   Genes: SLC7A5 or SLC7A10 or SLC3A2
   Evidence: PMID 14770309, 14770310

186. transport of alanine (cytosol to extracellular)
   alanine [extracellular] + Na+ [extracellular] => alanine [cytosol] + Na+ [cytosol]
   Genes: SLC6A15 or SLC1A5 or SLC38A1 or SLC1A4 or SLC38A2 or SLC38A4 or SLC6A19
   Evidence: PMID 12845534, 10823827, 11452978, 15632147

187. transport of alanine and serine (cytosol to extracellular)
   alanine [cytosol] + serine [extracellular] <=> alanine [extracellular] + serine [cytosol]
   Genes: SLC7A5
   Evidence: PMID 14770309, 14770310

188. transport of alanine (cytosol to extracellular)
   alanine [extracellular] + H+ [cytosol] + 2 Na+ [extracellular] => alanine [cytosol] + H+ [extracellular] + 2 Na+ [cytosol]
   Genes: SLC38A5 or SLC38A3

189. transport of alanine and methionine (cytosol to extracellular)
   alanine [cytosol] + methionine [extracellular] <=> alanine [extracellular] + methionine [cytosol]
   Genes: SLC7A5
   Evidence: PMID 14770309, 14770310

190. transport of alanine and tryptophan (cytosol to extracellular)
   alanine [cytosol] + tryptophan [extracellular] <=> alanine [extracellular] + tryptophan [cytosol]
   Genes: SLC7A5
   Evidence: PMID 14770309, 14770310

191. transport of alanine and phenylalanine (cytosol to extracellular)
   alanine [cytosol] + phenylalanine [extracellular] <=> alanine [extracellular] + phenylalanine [cytosol]
   Genes: SLC7A5
   Evidence: PMID 14770309, 14770310

192. transport of alanine and tyrosine (cytosol to extracellular)
   alanine [cytosol] + tyrosine [extracellular] <=> alanine [extracellular] + tyrosine [cytosol]
   Genes: SLC7A5
   Evidence: PMID 14770309, 14770310

193. transport of alanine and cysteine (cytosol to extracellular)
   alanine [cytosol] + cysteine [extracellular] <=> alanine [extracellular] + cysteine [cytosol]
   Genes: SLC7A5
   Evidence: PMID 14770309, 14770310

194. transport of alanine and leucine (cytosol to extracellular)
   alanine [cytosol] + leucine [extracellular] <=> alanine [extracellular] + leucine [cytosol]
   Genes: SLC7A5
   Evidence: PMID 14770309, 14770310

195. transport of alanine and proline (cytosol to extracellular)
   alanine [cytosol] + proline [extracellular] <=> alanine [extracellular] + proline [cytosol]
   Genes: SLC7A5
   Evidence: PMID 14770309, 14770310

196. transport of alanine and asparagine (cytosol to extracellular)
   alanine [cytosol] + asparagine [extracellular] <=> alanine [extracellular] + asparagine [cytosol]
   Genes: SLC7A5
   Evidence: PMID 14770309, 14770310

197. transport of alanine and valine (cytosol to extracellular)
   alanine [cytosol] + valine [extracellular] <=> alanine [extracellular] + valine [cytosol]
   Genes: SLC7A5
   Evidence: PMID 14770309, 14770310

198. transport of alanine and threonine (cytosol to extracellular)
   alanine [cytosol] + threonine [extracellular] <=> alanine [extracellular] + threonine [cytosol]
   Genes: SLC7A5
   Evidence: PMID 14770309, 14770310

199. transport of alanine and homoserine (cytosol to extracellular)
   alanine [cytosol] + homoserine [extracellular] <=> alanine [extracellular] + homoserine [cytosol]
   Genes: SLC7A5
   Evidence: PMID 14770309, 14770310

200. transport of alanine and isoleucine (cytosol to extracellular)
   alanine [cytosol] + isoleucine [extracellular] <=> alanine [extracellular] + isoleucine [cytosol]
   Genes: SLC7A5
   Evidence: PMID 14770309, 14770310

201. transport of alanine and glycine (cytosol to extracellular)
   alanine [extracellular] + glycine [cytosol] + Na+ [extracellular] => alanine [cytosol] + glycine [extracellular] + Na+ [cytosol]
   Genes: SLC7A6 or SLC7A5
   Evidence: PMID 14770309, 14770310

202. transport of alanine and glycine (cytosol to extracellular)
   alanine [cytosol] + glycine [extracellular] + Na+ [extracellular] => alanine [extracellular] + glycine [cytosol] + Na+ [cytosol]
   Genes: SLC7A6 or SLC7A5
   Evidence: PMID 14770309, 14770310

203. transport of alanine and glutamine (cytosol to extracellular)
   alanine [extracellular] + glutamine [cytosol] + Na+ [extracellular] => alanine [cytosol] + glutamine [extracellular] + Na+ [cytosol]
   Genes: SLC7A6 or SLC1A5
   Evidence: PMID 14770309, 14770310

204. transport of alanine and glutamine (cytosol to extracellular)
   alanine [cytosol] + glutamine [extracellular] + Na+ [extracellular] => alanine [extracellular] + glutamine [cytosol] + Na+ [cytosol]
   Genes: SLC1A5
   Evidence: PMID 14770309, 14770310

205. transport of alanine and serine (cytosol to extracellular)
   alanine [extracellular] + Na+ [extracellular] + serine [cytosol] => alanine [cytosol] + Na+ [cytosol] + serine [extracellular]
   Genes: SLC1A5 or SLC1A4
   Evidence: PMID 14770309, 14770310

206. transport of alanine and serine (cytosol to extracellular)
   alanine [cytosol] + Na+ [extracellular] + serine [extracellular] => alanine [extracellular] + Na+ [cytosol] + serine [cytosol]
   Genes: SLC1A5 or SLC1A4
   Evidence: PMID 14770309, 14770310

207. transport of alanine and methionine (cytosol to extracellular)
   alanine [extracellular] + methionine [cytosol] + Na+ [extracellular] => alanine [cytosol] + methionine [extracellular] + Na+ [cytosol]
   Genes: SLC7A5
   Evidence: PMID 14770309, 14770310

208. transport of alanine and methionine (cytosol to extracellular)
   alanine [cytosol] + methionine [extracellular] + Na+ [extracellular] => alanine [extracellular] + methionine [cytosol] + Na+ [cytosol]
   Genes: SLC7A5
   Evidence: PMID 14770309, 14770310

209. transport of alanine and tryptophan (cytosol to extracellular)
   alanine [extracellular] + Na+ [extracellular] + tryptophan [cytosol] => alanine [cytosol] + Na+ [cytosol] + tryptophan [extracellular]
   Genes: SLC7A5
   Evidence: PMID 14770309, 14770310

210. transport of alanine and tryptophan (cytosol to extracellular)
   alanine [cytosol] + Na+ [extracellular] + tryptophan [extracellular] => alanine [extracellular] + Na+ [cytosol] + tryptophan [cytosol]
   Genes: SLC7A6 or SLC7A5
   Evidence: PMID 14770309, 14770310

211. transport of alanine and phenylalanine (cytosol to extracellular)
   alanine [extracellular] + Na+ [extracellular] + phenylalanine [cytosol] => alanine [cytosol] + Na+ [cytosol] + phenylalanine [extracellular]
   Genes: SLC7A5
   Evidence: PMID 14770309, 14770310

212. transport of alanine and phenylalanine (cytosol to extracellular)
   alanine [cytosol] + Na+ [extracellular] + phenylalanine [extracellular] => alanine [extracellular] + Na+ [cytosol] + phenylalanine [cytosol]
   Genes: SLC7A6
   Evidence: PMID 14770309, 14770310

213. transport of alanine and tyrosine (cytosol to extracellular)
   alanine [extracellular] + Na+ [extracellular] + tyrosine [cytosol] => alanine [cytosol] + Na+ [cytosol] + tyrosine [extracellular]
   Genes: SLC7A5
   Evidence: PMID 14770309, 14770310

214. transport of alanine and tyrosine (cytosol to extracellular)
   alanine [cytosol] + Na+ [extracellular] + tyrosine [extracellular] => alanine [extracellular] + Na+ [cytosol] + tyrosine [cytosol]
   Evidence: PMID 14770309, 14770310

215. transport of alanine and cysteine (cytosol to extracellular)
   alanine [extracellular] + cysteine [cytosol] + Na+ [extracellular] => alanine [cytosol] + cysteine [extracellular] + Na+ [cytosol]
   Genes: SLC1A5 or SLC1A4
   Evidence: PMID 14770309, 14770310

216. transport of alanine and cysteine (cytosol to extracellular)
   alanine [cytosol] + cysteine [extracellular] + Na+ [extracellular] => alanine [extracellular] + cysteine [cytosol] + Na+ [cytosol]
   Genes: SLC1A4
   Evidence: PMID 14770309, 14770310

217. transport of alanine and leucine (cytosol to extracellular)
   alanine [extracellular] + leucine [cytosol] + Na+ [extracellular] => alanine [cytosol] + leucine [extracellular] + Na+ [cytosol]
   Genes: SLC7A5
   Evidence: PMID 14770309, 14770310

218. transport of alanine and leucine (cytosol to extracellular)
   alanine [cytosol] + leucine [extracellular] + Na+ [extracellular] => alanine [extracellular] + leucine [cytosol] + Na+ [cytosol]
   Evidence: PMID 14770309, 14770310

219. transport of alanine and proline (cytosol to extracellular)
   alanine [extracellular] + Na+ [extracellular] + proline [cytosol] => alanine [cytosol] + Na+ [cytosol] + proline [extracellular]
   Genes: SLC7A5
   Evidence: PMID 14770309, 14770310

220. transport of alanine and asparagine (cytosol to extracellular)
   alanine [cytosol] + asparagine [extracellular] + Na+ [extracellular] => alanine [extracellular] + asparagine [cytosol] + Na+ [cytosol]
   Genes: SLC1A5
   Evidence: PMID 14770309, 14770310

221. transport of alanine and asparagine (cytosol to extracellular)
   alanine [extracellular] + asparagine [cytosol] + Na+ [extracellular] => alanine [cytosol] + asparagine [extracellular] + Na+ [cytosol]
   Genes: SLC1A5
   Evidence: PMID 14770309, 14770310

222. transport of alanine and valine (cytosol to extracellular)
   alanine [cytosol] + Na+ [extracellular] + valine [extracellular] => alanine [extracellular] + Na+ [cytosol] + valine [cytosol]
   Genes: SLC7A6
   Evidence: PMID 14770309, 14770310

223. transport of alanine and valine (cytosol to extracellular)
   alanine [extracellular] + Na+ [extracellular] + valine [cytosol] => alanine [cytosol] + Na+ [cytosol] + valine [extracellular]
   Evidence: PMID 14770309, 14770310

224. transport of alanine and threonine (cytosol to extracellular)
   alanine [cytosol] + Na+ [extracellular] + threonine [extracellular] => alanine [extracellular] + Na+ [cytosol] + threonine [cytosol]
   Genes: SLC1A5 or SLC1A4
   Evidence: PMID 14770309, 14770310

225. transport of alanine and threonine (cytosol to extracellular)
   alanine [extracellular] + Na+ [extracellular] + threonine [cytosol] => alanine [cytosol] + Na+ [cytosol] + threonine [extracellular]
   Genes: SLC7A6 or SLC1A5 or SLC1A4
   Evidence: PMID 14770309, 14770310

226. transport of alanine and lysine (cytosol to extracellular)
   alanine [cytosol] + lysine [extracellular] => alanine [extracellular] + lysine [cytosol]
   Genes: SLC7A9 and SLC7A6 and SLC3A1
   Evidence: PMID 14770309, 14770310

227. transport of alanine and homoserine (cytosol to extracellular)
   alanine [extracellular] + homoserine [cytosol] + Na+ [extracellular] => alanine [cytosol] + homoserine [extracellular] + Na+ [cytosol]
   Genes: SLC7A5
   Evidence: PMID 14770309, 14770310

228. transport of alanine and arginine (cytosol to extracellular)
   alanine [cytosol] + arginine [extracellular] => alanine [extracellular] + arginine [cytosol]
   Genes: SLC7A9 and SLC7A6 and SLC3A1
   Evidence: PMID 14770309, 14770310

229. transport of alanine and isoleucine (cytosol to extracellular)
   alanine [extracellular] + isoleucine [cytosol] + Na+ [extracellular] => alanine [cytosol] + isoleucine [extracellular] + Na+ [cytosol]
   Genes: SLC7A5
   Evidence: PMID 14770309, 14770310

230. transport of alanine and ornithine (cytosol to extracellular)
   alanine [cytosol] + ornithine [extracellular] => alanine [extracellular] + ornithine [cytosol]
   Genes: SLC7A9 and SLC7A6 and SLC3A1
   Evidence: PMID 14770309, 14770310

231. transport of alanine and lysine (cytosol to extracellular)
   alanine [extracellular] + lysine [cytosol] + Na+ [extracellular] => alanine [cytosol] + lysine [extracellular] + Na+ [cytosol]
   Genes: SLC7A6
   Evidence: PMID 14770309, 14770310

232. transport of alanine and histidine (cytosol to extracellular)
   alanine [cytosol] + histidine [extracellular] => alanine [extracellular] + histidine [cytosol]
   Genes: SLC7A9 and SLC7A6 and SLC3A1
   Evidence: PMID 14770309, 14770310

233. transport of alanine and arginine (cytosol to extracellular)
   alanine [extracellular] + arginine [cytosol] + Na+ [extracellular] => alanine [cytosol] + arginine [extracellular] + Na+ [cytosol]
   Genes: SLC7A6
   Evidence: PMID 14770309, 14770310

234. transport of alanine and citrulline (cytosol to extracellular)
   alanine [cytosol] + citrulline [extracellular] => alanine [extracellular] + citrulline [cytosol]
   Genes: SLC7A9 and SLC7A6 and SLC3A1
   Evidence: PMID 14770309, 14770310

235. transport of alanine and ornithine (cytosol to extracellular)
   alanine [extracellular] + Na+ [extracellular] + ornithine [cytosol] => alanine [cytosol] + Na+ [cytosol] + ornithine [extracellular]
   Genes: SLC7A6
   Evidence: PMID 14770309, 14770310

236. Transport of L-Cystine (L-Alanine antiport) by B0, +At Transporter
   alanine [cytosol] + cystine [extracellular] => alanine [extracellular] + cystine [cytosol]
   Genes: SLC7A9 and SLC3A1
   Evidence: PMID 10958334, 19184091, 18195088, 11546643

237. transport of alanine and histidine (cytosol to extracellular)
   alanine [extracellular] + histidine [cytosol] + Na+ [extracellular] => alanine [cytosol] + histidine [extracellular] + Na+ [cytosol]
   Genes: SLC7A6
   Evidence: PMID 14770309, 14770310

238. transport of histidine (cytosol to extracellular)
   histidine [cytosol] <=> histidine [extracellular]
   Genes: (SLC7A8 and SLC3A2) or SLC7A2 or SLC7A5 or SLC36A1 or SLC7A7 or SLC7A3
   Evidence: PMID 14770310, 11004451, 15465786, 16082501, 17466261, 7718542, 10049700, 10072483, 10391915, 10574970, 11311135, 11389679, 11557028, 11564694, 11742812, 11827462, 12117417, 12824232, 14574404, 7690540, 9751058, 9759917, 12883891, 16288981, 1904693, 4424190, 6432599, 9868191

239. transport of histidine (cytosol to extracellular)
   histidine [extracellular] + Na+ [extracellular] => histidine [cytosol] + Na+ [cytosol]
   Genes: SLC38A2 or SLC38A4
   Evidence: PMID 10823827, 12845534

240. transport of histidine and lysine (cytosol to extracellular)
   histidine [cytosol] + lysine [extracellular] <=> histidine [extracellular] + lysine [cytosol]
   Genes: SLC7A6 or SLC7A5
   Evidence: PMID 14770309, 14770310

241. transport of histidine (cytosol to extracellular)
   H+ [cytosol] + histidine [extracellular] + 2 Na+ [extracellular] => H+ [extracellular] + histidine [cytosol] + 2 Na+ [cytosol]
   Genes: SLC38A3

242. transport of arginine and histidine (cytosol to extracellular)
   arginine [cytosol] + histidine [extracellular] <=> arginine [extracellular] + histidine [cytosol]
   Genes: SLC7A6 or SLC7A5
   Evidence: PMID 14770309, 14770310

243. transport of arginine (cytosol to extracellular)
   arginine [extracellular] => arginine [cytosol]
   Genes: SLC7A2 or SLC38A4 or SLC7A1 or SLC7A3
   Evidence: PMID 17466261, 7718542, 10049700, 10072483, 10391915, 10574970, 11004451, 11311135, 11389679, 11557028, 11564694, 11742812, 11827462, 12117417, 12824232, 14574404, 14770310, 7690540, 9751058, 9759917, 12883891, 16288981, 1904693, 4424190, 6432599, 9868191, 15465786, 16082501

244. Arginine Mitochondrial Transport via Ornithine Carrier, EC 4.3.2.1
   arginine [cytosol] + H+ [mitochondria] <=> arginine [mitochondria] + H+ [cytosol]
   Genes: SLC25A15 or SLC25A2
   Evidence: PMID 14598172, 8132483

245. transport of arginine and lysine (cytosol to mitochondria)
   arginine [mitochondria] + H+ [inner mitochondria] + lysine [cytosol] => arginine [cytosol] + H+ [mitochondria] + lysine [mitochondria]
   Genes: SLC25A2
   Evidence: PMID 14598172

246. transport of arginine and lysine (cytosol to extracellular)
   arginine [cytosol] + lysine [extracellular] <=> arginine [extracellular] + lysine [cytosol]
   Genes: SLC7A6 or SLC7A5 or SLC3A2
   Evidence: PMID 14770309, 14770310

247. transport of arginine and ornithine (cytosol to extracellular)
   arginine [cytosol] + ornithine [extracellular] <=> arginine [extracellular] + ornithine [cytosol]
   Genes: SLC7A6 or SLC7A5
   Evidence: PMID 14770309, 14770310

248. transport of arginine and citrulline (cytosol to extracellular)
   arginine [cytosol] + citrulline [extracellular] <=> arginine [extracellular] + citrulline [cytosol]
   Genes: SLC7A6 or SLC7A5
   Evidence: PMID 14770309, 14770310

249. transport of arginine and glycine (cytosol to extracellular)
   arginine [extracellular] + glycine [cytosol] => arginine [cytosol] + glycine [extracellular]
   Genes: SLC7A9 and SLC7A6 and SLC3A1
   Evidence: PMID 14770309, 14770310

250. transport of arginine and glycine (cytosol to extracellular)
   arginine [cytosol] + glycine [extracellular] + Na+ [extracellular] => arginine [extracellular] + glycine [cytosol] + Na+ [cytosol]
   Genes: SLC7A6
   Evidence: PMID 14770309, 14770310

251. transport of arginine and glutamine (cytosol to extracellular)
   arginine [extracellular] + glutamine [cytosol] => arginine [cytosol] + glutamine [extracellular]
   Genes: SLC7A9 and SLC7A6 and SLC3A1
   Evidence: PMID 14770309, 14770310

252. transport of arginine and glutamine (cytosol to extracellular)
   arginine [cytosol] + glutamine [extracellular] + Na+ [extracellular] => arginine [extracellular] + glutamine [cytosol] + Na+ [cytosol]
   Genes: SLC7A6
   Evidence: PMID 14770309, 14770310

253. transport of arginine and serine (cytosol to extracellular)
   arginine [extracellular] + serine [cytosol] => arginine [cytosol] + serine [extracellular]
   Genes: SLC7A9 and SLC7A6 and SLC3A1
   Evidence: PMID 14770309, 14770310

254. transport of arginine and serine (cytosol to extracellular)
   arginine [cytosol] + Na+ [extracellular] + serine [extracellular] => arginine [extracellular] + Na+ [cytosol] + serine [cytosol]
   Genes: SLC7A6
   Evidence: PMID 14770309, 14770310

255. transport of arginine and methionine (cytosol to extracellular)
   arginine [extracellular] + methionine [cytosol] => arginine [cytosol] + methionine [extracellular]
   Genes: SLC7A9 and SLC7A6 and SLC3A1
   Evidence: PMID 14770309, 14770310

256. transport of arginine and methionine (cytosol to extracellular)
   arginine [cytosol] + methionine [extracellular] + Na+ [extracellular] => arginine [extracellular] + methionine [cytosol] + Na+ [cytosol]
   Genes: SLC7A6
   Evidence: PMID 14770309, 14770310

257. transport of arginine and tryptophan (cytosol to extracellular)
   arginine [extracellular] + tryptophan [cytosol] => arginine [cytosol] + tryptophan [extracellular]
   Genes: SLC7A9 and SLC7A6 and SLC3A1
   Evidence: PMID 14770309, 14770310

258. transport of arginine and tryptophan (cytosol to extracellular)
   arginine [cytosol] + Na+ [extracellular] + tryptophan [extracellular] => arginine [extracellular] + Na+ [cytosol] + tryptophan [cytosol]
   Genes: SLC7A6
   Evidence: PMID 14770309, 14770310

259. transport of arginine and phenylalanine (cytosol to extracellular)
   arginine [extracellular] + phenylalanine [cytosol] => arginine [cytosol] + phenylalanine [extracellular]
   Genes: SLC7A9 and SLC7A6 and SLC3A1
   Evidence: PMID 14770309, 14770310

260. transport of arginine and phenylalanine (cytosol to extracellular)
   arginine [cytosol] + Na+ [extracellular] + phenylalanine [extracellular] => arginine [extracellular] + Na+ [cytosol] + phenylalanine [cytosol]
   Genes: SLC7A6
   Evidence: PMID 14770309, 14770310

261. transport of arginine and tyrosine (cytosol to extracellular)
   arginine [extracellular] + tyrosine [cytosol] => arginine [cytosol] + tyrosine [extracellular]
   Genes: SLC7A9 and SLC7A6 and SLC3A1
   Evidence: PMID 14770309, 14770310

262. transport of arginine and tyrosine (cytosol to extracellular)
   arginine [cytosol] + Na+ [extracellular] + tyrosine [extracellular] => arginine [extracellular] + Na+ [cytosol] + tyrosine [cytosol]
   Genes: SLC7A6
   Evidence: PMID 14770309, 14770310

263. transport of arginine and cysteine (cytosol to extracellular)
   arginine [extracellular] + cysteine [cytosol] => arginine [cytosol] + cysteine [extracellular]
   Genes: SLC7A9 and SLC7A6 and SLC3A1
   Evidence: PMID 14770309, 14770310

264. transport of arginine and cysteine (cytosol to extracellular)
   arginine [cytosol] + cysteine [extracellular] + Na+ [extracellular] => arginine [extracellular] + cysteine [cytosol] + Na+ [cytosol]
   Genes: SLC7A6
   Evidence: PMID 14770309, 14770310

265. transport of arginine and leucine (cytosol to extracellular)
   arginine [extracellular] + leucine [cytosol] => arginine [cytosol] + leucine [extracellular]
   Genes: SLC7A9 and SLC7A6 and SLC3A1
   Evidence: PMID 14770309, 14770310

266. transport of arginine and leucine (cytosol to extracellular)
   arginine [cytosol] + leucine [extracellular] + Na+ [extracellular] => arginine [extracellular] + leucine [cytosol] + Na+ [cytosol]
   Genes: SLC7A6 or SLC7A7 or SLC3A2
   Evidence: PMID 14770309, 14770310

267. transport of arginine and proline (cytosol to extracellular)
   arginine [extracellular] + proline [cytosol] => arginine [cytosol] + proline [extracellular]
   Genes: SLC7A9 and SLC7A6 and SLC3A1
   Evidence: PMID 14770309, 14770310

268. transport of arginine and proline (cytosol to extracellular)
   arginine [cytosol] + Na+ [extracellular] + proline [extracellular] => arginine [extracellular] + Na+ [cytosol] + proline [cytosol]
   Genes: SLC7A6
   Evidence: PMID 14770309, 14770310

269. transport of arginine and asparagine (cytosol to extracellular)
   arginine [extracellular] + asparagine [cytosol] => arginine [cytosol] + asparagine [extracellular]
   Genes: SLC7A9 and SLC7A6 and SLC3A1
   Evidence: PMID 14770309, 14770310

270. transport of arginine and asparagine (cytosol to extracellular)
   arginine [cytosol] + asparagine [extracellular] + Na+ [extracellular] => arginine [extracellular] + asparagine [cytosol] + Na+ [cytosol]
   Genes: SLC7A6
   Evidence: PMID 14770309, 14770310

271. transport of arginine and valine (cytosol to extracellular)
   arginine [extracellular] + valine [cytosol] => arginine [cytosol] + valine [extracellular]
   Genes: SLC7A9 and SLC7A6 and SLC3A1
   Evidence: PMID 14770309, 14770310

272. transport of arginine and valine (cytosol to extracellular)
   arginine [cytosol] + Na+ [extracellular] + valine [extracellular] => arginine [extracellular] + Na+ [cytosol] + valine [cytosol]
   Genes: SLC7A6
   Evidence: PMID 14770309, 14770310

273. transport of arginine and threonine (cytosol to extracellular)
   arginine [extracellular] + threonine [cytosol] => arginine [cytosol] + threonine [extracellular]
   Genes: SLC7A9 and SLC7A6 and SLC3A1
   Evidence: PMID 14770309, 14770310

274. transport of arginine and threonine (cytosol to extracellular)
   arginine [cytosol] + Na+ [extracellular] + threonine [extracellular] => arginine [extracellular] + Na+ [cytosol] + threonine [cytosol]
   Genes: SLC7A6
   Evidence: PMID 14770309, 14770310

275. transport of arginine and homoserine (cytosol to extracellular)
   arginine [extracellular] + homoserine [cytosol] => arginine [cytosol] + homoserine [extracellular]
   Genes: SLC7A9 and SLC7A6 and SLC3A1
   Evidence: PMID 14770309, 14770310

276. transport of arginine and homoserine (cytosol to extracellular)
   arginine [cytosol] + homoserine [extracellular] + Na+ [extracellular] => arginine [extracellular] + homoserine [cytosol] + Na+ [cytosol]
   Genes: SLC7A6
   Evidence: PMID 14770309, 14770310

277. transport of arginine and isoleucine (cytosol to extracellular)
   arginine [extracellular] + isoleucine [cytosol] => arginine [cytosol] + isoleucine [extracellular]
   Genes: SLC7A9 and SLC7A6 and SLC3A1
   Evidence: PMID 14770309, 14770310

278. transport of arginine and isoleucine (cytosol to extracellular)
   arginine [cytosol] + isoleucine [extracellular] + Na+ [extracellular] => arginine [extracellular] + isoleucine [cytosol] + Na+ [cytosol]
   Genes: SLC7A6
   Evidence: PMID 14770309, 14770310

279. transport of arginine (cytosol to extracellular)
   arginine [extracellular] + Na+ [extracellular] => arginine [cytosol] + Na+ [cytosol]

280. transport of arginine and lysine (cytosol to mitochondria)
   arginine [cytosol] + H+ [inner mitochondria] + lysine [mitochondria] => arginine [mitochondria] + H+ [mitochondria] + lysine [cytosol]
   Genes: SLC25A2
   Evidence: PMID 14598172

281. transport of arginine and ornithine (cytosol to mitochondria)
   arginine [mitochondria] + H+ [inner mitochondria] + ornithine [cytosol] => arginine [cytosol] + H+ [mitochondria] + ornithine [mitochondria]
   Genes: SLC25A15 or SLC25A2
   Evidence: PMID 14598172

282. transport of arginine and ornithine (cytosol to mitochondria)
   arginine [cytosol] + H+ [inner mitochondria] + ornithine [mitochondria] => arginine [mitochondria] + H+ [mitochondria] + ornithine [cytosol]
   Genes: SLC25A15 or SLC25A2
   Evidence: PMID 14598172

283. transport of arginine and histidine (cytosol to mitochondria)
   arginine [mitochondria] + H+ [cytosol] + histidine [cytosol] => arginine [cytosol] + H+ [mitochondria] + histidine [mitochondria]
   Genes: SLC25A2
   Evidence: PMID 14598172

284. transport of arginine and histidine (cytosol to mitochondria)
   arginine [cytosol] + H+ [inner mitochondria] + histidine [mitochondria] => arginine [mitochondria] + H+ [mitochondria] + histidine [cytosol]
   Genes: SLC25A2
   Evidence: PMID 14598172

285. transport of arginine and citrulline (cytosol to mitochondria)
   arginine [mitochondria] + citrulline [cytosol] + H+ [cytosol] => arginine [cytosol] + citrulline [mitochondria] + H+ [mitochondria]
   Genes: SLC25A2
   Evidence: PMID 14598172

286. transport of arginine and citrulline (cytosol to mitochondria)
   arginine [cytosol] + citrulline [mitochondria] + H+ [inner mitochondria] => arginine [mitochondria] + citrulline [cytosol] + H+ [mitochondria]
   Genes: SLC25A2
   Evidence: PMID 14598172

287. Citrulline Mitochondrial Transport via Proton Antiport, EC 3.2.1.14
   citrulline [mitochondria] <=> citrulline [cytosol]
   Genes: SLC25A15 or SLC25A2
   Evidence: PMID 14598172

288. Amino Acid-Polyamine-Organocation (Apc) Tcdb:2.A.3.8.15
   citrulline [cytosol] + ornithine [extracellular] <=> citrulline [extracellular] + ornithine [cytosol]
   Genes: SLC7A9
   Evidence: PMID 14770309, 14770310

289. transport of citrulline (cytosol to extracellular)
   citrulline [cytosol] <=> citrulline [extracellular]
   Genes: SLC7A2
   Evidence: PMID 14770310, 11004451, 15465786, 16082501, 17466261, 7718542, 10049700, 10072483, 10391915, 10574970, 11311135, 11389679, 11557028, 11564694, 11742812, 11827462, 12117417, 12824232, 14574404, 7690540, 9751058, 9759917, 12883891, 16288981, 1904693, 4424190, 6432599, 9868191

290. transport of citrulline and ornithine (cytosol to extracellular)
   citrulline [extracellular] + H+ [extracellular] + ornithine [cytosol] => citrulline [cytosol] + H+ [cytosol] + ornithine [extracellular]
   Evidence: PMID 14770309, 14770310

291. Mitochondrial Carrier (Mc) Tcdb:2.A.29.19.1
   citrulline [cytosol] + ornithine [mitochondria] => citrulline [mitochondria] + ornithine [cytosol]
   Genes: SLC25A2
   Evidence: PMID 14770309, 14770310